Thiamine metabolism in Escherichia coli KTE184
Subsystem of AGORA2 Escherichia coli KTE184, a genome-scale metabolic model of Escherichia coli KTE184, version 2.01. It holds 15 reactions and 22 genes.

1. 4-amino-5-hydroxymethyl-2-methylpyrimidine synthetase
   5-amino-1-(5-phospho-D-ribosyl)imidazole + H2O => 4-Amino-5-hydroxymethyl-2-methylpyrimidine + glycolaldehyde + 0.5 O2 + phosphate  (cytosol)
   Genes: A13E_RS18810
   MetaNetX MNXR80464

2. hydroxymethylpyrimidine kinase (ATP), EC 2.7.1.49
   4-Amino-5-hydroxymethyl-2-methylpyrimidine + ATP => 4-Amino-2-methyl-5-phosphomethylpyrimidine + ADP + H+  (cytosol)
   Genes: A13E_RS06090
   MetaNetX MNXR2985

3. phosphomethylpyrimidine kinase, EC 2.7.4.7
   4-Amino-2-methyl-5-phosphomethylpyrimidine + ATP => 2-Methyl-4-amino-5-hydroxymethylpyrimidine diphosphate + ADP  (cytosol)
   Genes: 1181730.3.3587_18.peg
   MetaNetX MNXR69768

4. thiamine-phosphate diphosphorylase, EC 2.5.1.3
   2-Methyl-4-amino-5-hydroxymethylpyrimidine diphosphate + 4-Methyl-5-(2-phosphoethyl)-thiazole + H+ => Diphosphate + Thiamin monophosphate  (cytosol)
   Genes: A13E_RS18815
   MetaNetX MNXR55960

5. Thiamin Phosphatase, EC 3.1.3.1, 3.1.3.100, 3.1.3.2
   H2O + Thiamin monophosphate => phosphate + Thiamin  (cytosol)
   KEGG R02135; MetaNetX MNXR104823

6. thiamine kinase, EC 2.7.1.89
   ATP + Thiamin => ADP + H+ + Thiamin monophosphate  (cytosol)
   Genes: A13E_RS11045 or WP_001116579.1

7. thiamine-phosphate kinase, EC 2.7.4.16
   ATP + Thiamin monophosphate => ADP + Thiamine diphosphate  (cytosol)
   Genes: A13E_RS14660 or WP_000742089.1

8. Thiamine-phosphate diphosphorylase
   2-Methyl-4-amino-5-hydroxymethylpyrimidine diphosphate + 4-Methyl-5-[2-(phosphonooxy)ethyl]-1,3-thiazole-2-carboxylate + 2 H+ <=> CO2 + Diphosphate + Thiamin monophosphate  (cytosol)
   Genes: 1181730.3.903_5.peg

9. thiaminase, EC 3.5.99.2
   H2O + Thiamin => 4-Amino-5-hydroxymethyl-2-methylpyrimidine + 4-Methyl-5-(2-hydroxyethyl)-thiazole + H+  (cytosol)
   Genes: WP_000766901.1 or A13E_RS13350 or WP_001237072.1
   MetaNetX MNXR5106

10. hydroxyethylthiazole kinase, EC 2.7.1.50
   4-Methyl-5-(2-hydroxyethyl)-thiazole + ATP => 4-Methyl-5-(2-phosphoethyl)-thiazole + ADP + H+  (cytosol)
   Genes: A13E_RS06085 or WP_001195605.1
   MetaNetX MNXR2946

11. 4-amino-2-methyl-5-phosphomethylpyrimidine synthetase
   5-amino-1-(5-phospho-D-ribosyl)imidazole + H2O + NAD+ => 4-Amino-2-methyl-5-phosphomethylpyrimidine + 2 Formate + 3 H+ + NADH  (cytosol)
   MetaNetX MNXR68362

12. 4-amino-2-methyl-5-phosphomethylpyrimidine synthetase
   5-amino-1-(5-phospho-D-ribosyl)imidazole + S-Adenosyl-L-methionine => 4-Amino-2-methyl-5-phosphomethylpyrimidine + carbon monoxide + 5-Deoxyadenosine + Formate + 2 H+ + L-methionine  (cytosol)
   Genes: 1181730.3.904_16.peg

13. tRNA uracil 4-sulfurtransferase
   Adenylyl-[ThiS protein] + S-sulfanylcysteine-[IscS protein] + NADPH <=> AMP + HS-[IscS protein] + NADP+ + Thiocarboxy-[ThiS protein]  (cytosol)
   Genes: 1181730.3.1789_21.peg

14. Thiazole synthase
   1-deoxy-D-xylulose 5-phosphate + Iminoglycine + Thiocarboxy-[ThiS protein] <=> 2-[(2R,5Z)-2-Carboxy-4-methylthiazol-5(2H)-ylidene]ethyl phosphate + 2 H2O + H+ + [ThiS protein]  (cytosol)
   Genes: 1181730.3.900.peg

15. thiazole phosphate synthesis
   ATP + L-cysteine + 1-deoxy-D-xylulose 5-phosphate + L-tyrosine => 4-Hydroxy-benzyl alcohol + 4-Methyl-5-(2-phosphoethyl)-thiazole + L-alanine + AMP + CO2 + H2O + H+ + Diphosphate  (cytosol)
   Genes: A13E_RS18830 and unknown gene and A13E_RS18820 and unknown gene and WP_000144602.1 and (WP_001166232.1 or A13E_RS18825)
   MetaNetX MNXR69971